Lipoic acid metabolism - Mycobacterium avium subsp. paratuberculosis E1
KEGG pathway mavi00785
Organism: Mycobacterium avium subsp. paratuberculosis E1 (Prokaryotes > Bacteria > Actinomycetota > Mycobacterium)
Genes are placed on KEGG's reference pathway by orthology. The organism may not use every step.
Class: Metabolism > Metabolism of cofactors and vitamins

## Pyruvate oxidation, pyruvate => acetyl-CoA (module M00307, complete in this genome)
Step 1: Pyruvate + Thiamin diphosphate => 2-(alpha-Hydroxyethyl)thiamine diphosphate. Pyruvate + Thiamin diphosphate <=> 2-(alpha-Hydroxyethyl)thiamine diphosphate + CO2 (R00014, EC 1.2.4.1). Catalysed by pyruvate dehydrogenase E1 component: RC58_09150.
Step 2: 2-(alpha-Hydroxyethyl)thiamine diphosphate + Enzyme N6-(lipoyl)lysine <=> [Dihydrolipoyllysine-residue acetyltransferase] S-acetyldihydrolipoyllysine + Thiamin diphosphate (R03270, EC 1.2.4.1). Catalysed by pyruvate dehydrogenase E1 component: RC58_09150.
Step 3: [Dihydrolipoyllysine-residue acetyltransferase] S-acetyldihydrolipoyllysine => Acetyl-CoA + Enzyme N6-(dihydrolipoyl)lysine. Acetyl-CoA + Enzyme N6-(dihydrolipoyl)lysine <=> CoA + [Dihydrolipoyllysine-residue acetyltransferase] S-acetyldihydrolipoyllysine (R02569, EC 2.3.1.12). Catalysed by pyruvate dehydrogenase E2 component (dihydrolipoyllysine-residue acetyltransferase): RC58_09345.
- Alternative to steps 1-3: Pyruvate => Acetyl-CoA. Pyruvate + CoA + NAD+ <=> Acetyl-CoA + CO2 + NADH + H+ (R00209, EC 1.2.1.104). Catalysed by pyruvate dehydrogenase E1 component: RC58_09150; dihydrolipoyl dehydrogenase: RC58_20230; pyruvate dehydrogenase E2 component (dihydrolipoyllysine-residue acetyltransferase): RC58_09345.
Step 4: Enzyme N6-(dihydrolipoyl)lysine <=> Enzyme N6-(lipoyl)lysine. Enzyme N6-(dihydrolipoyl)lysine + NAD+ <=> Enzyme N6-(lipoyl)lysine + NADH + H+ (R07618, EC 1.8.1.4). Catalysed by dihydrolipoyl dehydrogenase: RC58_20230.

## Lipoic acid biosynthesis, plants and bacteria, octanoyl-ACP => dihydrolipoyl-E2/H (module M00881, complete in this genome)
Step 1: Octanoyl-[acp] => [Lipoyl-carrier protein E2]-N6-octanoyl-L-lysine. Octanoyl-[acp] + Lipoyl-carrier protein E2 <=> [Lipoyl-carrier protein E2]-N6-octanoyl-L-lysine + Acyl-carrier protein (R12427, EC 2.3.1.181). Catalysed by lipoyl(octanoyl) transferase: RC58_09335.
Step 2: [Lipoyl-carrier protein E2]-N6-octanoyl-L-lysine => Enzyme N6-(dihydrolipoyl)lysine. [Lipoyl-carrier protein E2]-N6-octanoyl-L-lysine + [Fe-S] cluster scaffold protein carrying a [4Fe-4S]2+ cluster + 2 S-Adenosyl-L-methionine + 2 Reduced [2Fe-2S] ferredoxin + 8 H+ <=> Enzyme N6-(dihydrolipoyl)lysine + [Fe-S] cluster scaffold protein + 2 Hydrogen sulfide + 4 Fe2+ + 2 L-Methionine + 2 5'-Deoxyadenosine + 2 Oxidized [2Fe-2S] ferredoxin (R12423, EC 2.8.1.8). Catalysed by lipoyl synthase: RC58_09330.
Step 3: From the substrate of step 1: Octanoyl-[acp] => [Glycine cleavage system H]-N6-octanoyl-L-lysine. Octanoyl-[acp] + Glycine cleavage system H <=> [Glycine cleavage system H]-N6-octanoyl-L-lysine + Acyl-carrier protein (R12428, EC 2.3.1.181). Catalysed by lipoyl(octanoyl) transferase: RC58_09335.
Step 4: [Glycine cleavage system H]-N6-octanoyl-L-lysine => Dihydrolipoylprotein. [Glycine cleavage system H]-N6-octanoyl-L-lysine + [Fe-S] cluster scaffold protein carrying a [4Fe-4S]2+ cluster + 2 S-Adenosyl-L-methionine + 2 Reduced [2Fe-2S] ferredoxin + 8 H+ <=> Dihydrolipoylprotein + [Fe-S] cluster scaffold protein + 2 Hydrogen sulfide + 4 Fe2+ + 2 L-Methionine + 2 5'-Deoxyadenosine + 2 Oxidized [2Fe-2S] ferredoxin (R12424, EC 2.8.1.8). Catalysed by lipoyl synthase: RC58_09330.

## Glycine cleavage system (module M00621, complete in this genome)
Step 1: Glycine + Lipoylprotein <=> [Protein]-S8-aminomethyldihydrolipoyllysine + CO2 (R03425, EC 1.4.4.2). Catalysed by glycine cleavage system P protein (glycine dehydrogenase): RC58_11410.
Step 2: [Protein]-S8-aminomethyldihydrolipoyllysine + Tetrahydrofolate <=> Dihydrolipoylprotein + 5,10-Methylenetetrahydrofolate + Ammonia (R04125, EC 2.1.2.10). Catalysed by glycine cleavage system T protein (aminomethyltransferase): RC58_09375.
Step 3: Dihydrolipoylprotein <=> Lipoylprotein. Dihydrolipoylprotein + NAD+ <=> Lipoylprotein + NADH + H+ (R03815, EC 1.8.1.4). Catalysed by dihydrolipoyl dehydrogenase: RC58_20230.
Step 4: From the substrate of step 2: Glycine + Tetrahydrofolate => Ammonia + 5,10-Methylenetetrahydrofolate. Glycine + Tetrahydrofolate + NAD+ <=> 5,10-Methylenetetrahydrofolate + Ammonia + CO2 + NADH + H+ (R01221, EC 1.4.1.27). Catalysed by glycine cleavage system P protein (glycine dehydrogenase): RC58_11410; dihydrolipoyl dehydrogenase: RC58_20230; glycine cleavage system T protein (aminomethyltransferase): RC58_09375; glycine cleavage system H protein: RC58_11435.

## Further reactions
- Links Enzyme N6-(dihydrolipoyl)lysine + 2-Methylpropanoyl-CoA and [Dihydrolipoyllysine-residue (2-methylpropanoyl)transferase] S-(2-methylpropanoyl)dihydrolipoyllysine. 2-Methylpropanoyl-CoA + Enzyme N6-(dihydrolipoyl)lysine <=> CoA + [Dihydrolipoyllysine-residue (2-methylpropanoyl)transferase] S-(2-methylpropanoyl)dihydrolipoyllysine (R02662, EC 2.3.1.168). Catalysed by 2-oxoisovalerate dehydrogenase E2 component (dihydrolipoyl transacylase): RC58_07535.
- Links Enzyme N6-(dihydrolipoyl)lysine + (S)-2-Methylbutanoyl-CoA and [Dihydrolipoyllysine-residue (2-methylpropanoyl)transferase] S-(2-methylbutanoyl)dihydrolipoyllysine. (S)-2-Methylbutanoyl-CoA + Enzyme N6-(dihydrolipoyl)lysine <=> CoA + [Dihydrolipoyllysine-residue (2-methylpropanoyl)transferase] S-(2-methylbutanoyl)dihydrolipoyllysine (R03174, EC 2.3.1.168). Catalysed by 2-oxoisovalerate dehydrogenase E2 component (dihydrolipoyl transacylase): RC58_07535.
- Links Enzyme N6-(dihydrolipoyl)lysine + 3-Methylbutanoyl-CoA and [Dihydrolipoyllysine-residue (2-methylpropanoyl)transferase] S-(3-methylbutanoyl)dihydrolipoyllysine. 3-Methylbutanoyl-CoA + Enzyme N6-(dihydrolipoyl)lysine <=> CoA + [Dihydrolipoyllysine-residue (2-methylpropanoyl)transferase] S-(3-methylbutanoyl)dihydrolipoyllysine (R04097, EC 2.3.1.168). Catalysed by 2-oxoisovalerate dehydrogenase E2 component (dihydrolipoyl transacylase): RC58_07535.
- 2-Oxoglutarate + Thiamin diphosphate => 3-Carboxy-1-hydroxypropyl-ThPP. 2-Oxoglutarate + Thiamin diphosphate <=> 3-Carboxy-1-hydroxypropyl-ThPP + CO2 (R00621, EC 1.2.4.2). Catalysed by multifunctional 2-oxoglutarate metabolism enzyme: kgd (RC58_06360).
- 3-Carboxy-1-hydroxypropyl-ThPP + Enzyme N6-(lipoyl)lysine <=> [Dihydrolipoyllysine-residue succinyltransferase] S-succinyldihydrolipoyllysine + Thiamin diphosphate (R03316, EC 1.2.4.2). Catalysed by multifunctional 2-oxoglutarate metabolism enzyme: kgd.
- Links Thiamin diphosphate + 3-Methyl-2-oxobutanoic acid and 2-Methyl-1-hydroxypropyl-ThPP. 3-Methyl-2-oxobutanoic acid + Thiamin diphosphate <=> 2-Methyl-1-hydroxypropyl-ThPP + CO2 (R07599, EC 1.2.4.4). Catalysed by 2-oxoisovalerate dehydrogenase E1 component subunit alpha: RC58_07525; 2-oxoisovalerate dehydrogenase E1 component subunit beta: RC58_07530.
- Links 2-Methyl-1-hydroxypropyl-ThPP + Enzyme N6-(lipoyl)lysine and Thiamin diphosphate + [Dihydrolipoyllysine-residue (2-methylpropanoyl)transferase] S-(2-methylpropanoyl)dihydrolipoyllysine. 2-Methyl-1-hydroxypropyl-ThPP + Enzyme N6-(lipoyl)lysine <=> [Dihydrolipoyllysine-residue (2-methylpropanoyl)transferase] S-(2-methylpropanoyl)dihydrolipoyllysine + Thiamin diphosphate (R07600, EC 1.2.4.4). Catalysed by 2-oxoisovalerate dehydrogenase E1 component subunit alpha: RC58_07525; 2-oxoisovalerate dehydrogenase E1 component subunit beta: RC58_07530.
- Links Thiamin diphosphate + 4-Methyl-2-oxopentanoate and 3-Methyl-1-hydroxybutyl-ThPP. 4-Methyl-2-oxopentanoate + Thiamin diphosphate <=> 3-Methyl-1-hydroxybutyl-ThPP + CO2 (R07601, EC 1.2.4.4). Catalysed by 2-oxoisovalerate dehydrogenase E1 component subunit alpha: RC58_07525; 2-oxoisovalerate dehydrogenase E1 component subunit beta: RC58_07530.
- Links 3-Methyl-1-hydroxybutyl-ThPP + Enzyme N6-(lipoyl)lysine and Thiamin diphosphate + [Dihydrolipoyllysine-residue (2-methylpropanoyl)transferase] S-(3-methylbutanoyl)dihydrolipoyllysine. 3-Methyl-1-hydroxybutyl-ThPP + Enzyme N6-(lipoyl)lysine <=> [Dihydrolipoyllysine-residue (2-methylpropanoyl)transferase] S-(3-methylbutanoyl)dihydrolipoyllysine + Thiamin diphosphate (R07602, EC 1.2.4.4). Catalysed by 2-oxoisovalerate dehydrogenase E1 component subunit alpha: RC58_07525; 2-oxoisovalerate dehydrogenase E1 component subunit beta: RC58_07530.
- Links Thiamin diphosphate + (S)-3-Methyl-2-oxopentanoic acid and 2-Methyl-1-hydroxybutyl-ThPP. (S)-3-Methyl-2-oxopentanoic acid + Thiamin diphosphate <=> 2-Methyl-1-hydroxybutyl-ThPP + CO2 (R07603, EC 1.2.4.4). Catalysed by 2-oxoisovalerate dehydrogenase E1 component subunit alpha: RC58_07525; 2-oxoisovalerate dehydrogenase E1 component subunit beta: RC58_07530.
- Links 2-Methyl-1-hydroxybutyl-ThPP + Enzyme N6-(lipoyl)lysine and Thiamin diphosphate + [Dihydrolipoyllysine-residue (2-methylpropanoyl)transferase] S-(2-methylbutanoyl)dihydrolipoyllysine. 2-Methyl-1-hydroxybutyl-ThPP + Enzyme N6-(lipoyl)lysine <=> [Dihydrolipoyllysine-residue (2-methylpropanoyl)transferase] S-(2-methylbutanoyl)dihydrolipoyllysine + Thiamin diphosphate (R07604, EC 1.2.4.4). Catalysed by 2-oxoisovalerate dehydrogenase E1 component subunit alpha: RC58_07525; 2-oxoisovalerate dehydrogenase E1 component subunit beta: RC58_07530.
- [Dihydrolipoyllysine-residue succinyltransferase] S-succinyldihydrolipoyllysine => Succinyl-CoA + Enzyme N6-(dihydrolipoyl)lysine. Succinyl-CoA + Enzyme N6-(dihydrolipoyl)lysine <=> CoA + [Dihydrolipoyllysine-residue succinyltransferase] S-succinyldihydrolipoyllysine (R02570, EC 2.3.1.61). Catalysed by multifunctional 2-oxoglutarate metabolism enzyme: kgd.

## Modules complete in this genome
- Glycine cleavage system (M00621)
- Pyruvate oxidation, pyruvate => acetyl-CoA (M00307)
- Lipoic acid biosynthesis, plants and bacteria, octanoyl-ACP => dihydrolipoyl-E2/H (M00881)
